AGORA2 Aerococcus viridans ATCC 11563: Exchange/demand reaction
Organism: Aerococcus viridans ATCC 11563
163 reactions and 112 genes.

reaction | equation | compartment | EC | gene rule | PMID
Demand for ATP, Cytosolic | ATP + H2O → ADP + H+ + phosphate | cytosol | - | - | -
DNA replication | → DNA replication | cytosol | - | g.2789.peg.1389 and g.2789.peg.538 and g.2789.peg.867 and unknown gene and g.2789.peg.813 and g.2789.peg.1033 and g.2789.peg.1679 and g.2789.peg.1635 and g.2789.peg.882 and g.2789.peg.369 and g.2789.peg.1043 and g.2789.peg.1338 and g.2789.peg.1284 and g.2789.peg.1040 and g.2789.peg.959 and g.2789.peg.172 and (g.2789.peg.600 or g.2789.peg.484) and g.2789.peg.861 and g.2789.peg.1572 and g.2789.peg.772 and (g.2789.peg.125 or g.2789.peg.831) and g.2789.peg.792 and g.2789.peg.26 | -
Protein biosynthesis | → Protein biosynthesis | cytosol | - | g.2789.peg.1604 and g.2789.peg.469 and g.2789.peg.698 and g.2789.peg.912 and g.2789.peg.200 and g.2789.peg.551 and g.2789.peg.1169 and g.2789.peg.225 and g.2789.peg.311 and g.2789.peg.27 and g.2789.peg.568 and unknown gene and g.2789.peg.1590 and g.2789.peg.862 and g.2789.peg.322 and g.2789.peg.647 and g.2789.peg.870 and g.2789.peg.1687 and g.2789.peg.124 and g.2789.peg.751 and g.2789.peg.891 and g.2789.peg.264 and g.2789.peg.1045 and g.2789.peg.855 and g.2789.peg.522 and g.2789.peg.531 and g.2789.peg.454 and g.2789.peg.1626 and g.2789.peg.991 and g.2789.peg.743 and g.2789.peg.1345 and g.2789.peg.37 and g.2789.peg.231 and g.2789.peg.892 and unknown gene and g.2789.peg.1568 and g.2789.peg.1200 and g.2789.peg.236 and g.2789.peg.23 and g.2789.peg.99 and g.2789.peg.1471 and g.2789.peg.865 and g.2789.peg.1505 and g.2789.peg.349 and g.2789.peg.714 and g.2789.peg.976 and g.2789.peg.255 and (g.2789.peg.1463 or g.2789.peg.1245) and g.2789.peg.546 and g.2789.peg.1366 and g.2789.peg.451 and g.2789.peg.194 and g.2789.peg.380 and g.2789.peg.254 and g.2789.peg.1097 and g.2789.peg.1188 and g.2789.peg.1464 and g.2789.peg.984 and g.2789.peg.648 and g.2789.peg.655 and g.2789.peg.914 and g.2789.peg.46 and g.2789.peg.615 and (g.2789.peg.164 or g.2789.peg.700) and g.2789.peg.961 and g.2789.peg.695 and g.2789.peg.1231 and g.2789.peg.310 and g.2789.peg.1088 and g.2789.peg.334 and g.2789.peg.1327 and g.2789.peg.513 and g.2789.peg.1394 and g.2789.peg.562 and g.2789.peg.1449 and g.2789.peg.206 and g.2789.peg.464 | -
RNA transcription | → RNA transcription | cytosol | - | g.2789.peg.635 and g.2789.peg.1323 and g.2789.peg.58 and unknown gene and g.2789.peg.195 and g.2789.peg.1082 and g.2789.peg.815 and g.2789.peg.43 and g.2789.peg.1286 and unknown gene and g.2789.peg.1201 and g.2789.peg.1589 and g.2789.peg.1525 | -
Boundary reactions, cytosol, leaves the system: 4-Hydroxy-benzyl alcohol; 5-Methylthio-D-ribose; Hydroquinone; Sodium; L-homocysteine; teichuronic acid (GlcA + GalNac, 45 repeating unit).
Boundary reactions, cytosol, both ways: 4,5-dihydroxy-2,3-pentanedione; Produced biomass; Peptidoglycan polymer (n-1 subunits).
Boundary reactions, extracellular space, both ways: meso-2,6-Diaminoheptanedioate; 2-Demethylmenaquinone 8; 3-methyl-2-oxopentanoate; 4-Aminobenzoate; 4-Amino-5-hydroxymethyl-2-methylpyrimidine; 7-Aminoclonazepam; Acetate; Acetaldehyde; N-acetyl-D-glucosamine; (R)-Acetoin; Adenine; Adenosine; Adenosylcobalamin; L-alanine; L-alanyl-L-aspartate; L-alanyl-L-glutamine; L-alanyl-L-glutamate; L-alanylglycine; L-alanyl-L-histidine; L-alanyl-L-leucine; L-alanyl-L-threonine; 7-Amino Nitrozepam; L-arabinose; Arbutin; L-arginine; Arsenobetaine; L-asparagine; L-aspartate; (R)-3-hydroxybutyrate; Biotin; calcium(2+); Cadmium; L-cysteinylglycine; Chloramphenicol; Choline; Choline sulfate; cholesterol; Citrate; Chloride; Carbon dioxide; Co2+; L-Carnitine; chromate; cytosine; crotonobetaine; Cu2+; L-cysteine; Clonazepam; Gemcitabine; 2,2-Difluorodeoxyuridine; Diacetyl; Ethanol; Fe3+; Folate; Formate; D-Fructose; Fumarate; D-Galactose; galactitol; D-Glucosamine; gamma-butyrobetaine; D-glucose; L-glutamine; L-glutamate; Glycine; Glycyl-L-asparagine; Glycyl-L-aspartate; glycine betaine; Glycerol; Glycerol 3-phosphate; Gly-Cys; Glycyl-L-glutamine; Glycyl-L-glutamate; Glycylleucine; Glycyl-L-methionine; Glycylphenylalanine; Glycylproline; Glycyl-L-tyrosine; Guanine; proton; Water; Hydrogen sulfide; Hg2+; L-histidine; Hypoxanthine; L-isoleucine; Inosine; potassium; L-lactate; Lactose; L-leucine; L-lysine; Maltose; Maltohexaose; maltotriose; D-Mannose; D-Methionine; L-methionine; L-methionyl-L-alanine; L-Methionine Sulfoxide; magnesium; Mn2+; D-Mannitol; Menaquinone 8; Sodium; Nicotinate; Nicotinamide; Nitrosochloramphenicol; Ammonium; Nitrite; Nitrate; Nitrazepam, Benzalin, Neozepam; O2; octadecanoate (n-C18:0); Ornithine; Orotate; Lead; L-phenylalanine; Protoheme; hydrogenphosphate; (R)-Pantothenate; L-proline; Putrescine; Pyridoxamine; Pyridoxal; Pyridoxal 5-phosphate; Pyridoxine; Pyruvate; Ubiquinone-8; R406; R788 (Fostamatinib); Riboflavin; Salicin; D-glucitol; L-serine; Siroheme; sulfate; Spermidine; Succinate; Sucrose; Thiamin; L-threonine; Thymidine; Trehalose; L-tryptophan; L-tyrosine; uracil; L-valine; Xanthine; Zinc.